BIN_15 (celawson87/reverseEcology): Terpenoid backbone biosynthesis
Organism: an organism or community that the file does not name
12 reactions and 11 genes.
The model file names no subsystems; reactions are grouped by the subsystem or pathway that their identifiers have in BiGG, VMH, KEGG or MetaCyc, so a group may be only a fragment of its pathway.

- NADPH + 1-Hydroxy-2-methyl-2-butenyl 4-diphosphate + H+ → H2O + Isopentenyldiphosphate + NADP in the cytosol. isopentenyl-diphosphate:NAD(P)+ oxidoreductase (EC 1.17.1.2), encoded by BIN_15_CDS_1856.
- Isopentenyldiphosphate + Farnesyldiphosphate → Geranylgeranyl diphosphate + PPi in the cytosol. trans,trans-Farnesyl-diphosphate:isopentenyl-diphosphate (EC 2.5.1.29), encoded by BIN_15_CDS_2623 or BIN_15_CDS_1976.
- 7 Isopentenyldiphosphate + trans,trans,cis-Geranylgeranyl diphosphate → Bactoprenyl diphosphate + 7 PPi in the cytosol. di-trans,poly-cis-Decaprenyl-diphosphate:isopentenyl-diphosphate (EC 2.5.1.31), encoded by BIN_15_CDS_1956 or BIN_15_CDS_1955.
- Isopentenyldiphosphate + Geranyldiphosphate → Farnesyldiphosphate + PPi in the cytosol. Geranyl-diphosphate:isopentenyl-diphosphate geranyltrans-transferase (EC 2.5.1.10), encoded by BIN_15_CDS_2623 or unknown genes and BIN_15_CDS_1976 and unknown gene).
- Isopentenyldiphosphate + DMAPP → Geranyldiphosphate + PPi in the cytosol. Dimethylallyl-diphosphate:isopentenyl-diphosphate (EC 2.5.1.1), encoded by unknown genes and BIN_15_CDS_1976 and unknown gene.
- NADPH + 1-Hydroxy-2-methyl-2-butenyl 4-diphosphate + H+ → H2O + DMAPP + NADP in the cytosol. dimethyallyl diphosphate:NADP+ oxidoreductase (EC 1.17.1.2), encoded by BIN_15_CDS_1856.
- 2-C-methyl-D-erythritol4-phosphate + NADP ⇌ H+ + 1-deoxy-D-xylulose5-phosphate + NADPH in the cytosol. 1-Deoxy-D-xylulose-5-phosphate isomeroreductase (EC 1.1.1.267), encoded by BIN_15_CDS_2561 or BIN_15_CDS_2562.
- 1-Hydroxy-2-methyl-2-butenyl 4-diphosphate + NADH + H+ → NAD + H2O + Isopentenyldiphosphate in the cytosol. 1-hydroxy-2-methyl-2-(E)-butenyl 4-diphosphate reductase (ipdp) (EC 1.17.1.2), encoded by BIN_15_CDS_1856.
- 1-Hydroxy-2-methyl-2-butenyl 4-diphosphate + NADH + H+ → NAD + H2O + DMAPP in the cytosol. 1-hydroxy-2-methyl-2-(E)-butenyl 4-diphosphate reductase (dmpp) (EC 1.17.1.2), encoded by BIN_15_CDS_1856.
- CTP + 2-C-methyl-D-erythritol4-phosphate ⇌ 4--cytidine5-diphospho-2-C-methyl-D-erythritol + PPi in the cytosol. CTP: 2-C-Methyl-D-erythritol 4-phosphate cytidylyltransferase (EC 2.7.7.60), encoded by BIN_15_CDS_2286.
- 4--cytidine5-diphospho-2-C-methyl-D-erythritol + ATP ⇌ 2-phospho-4--cytidine5-diphospho-2-C-methyl-D-erythritol + ADP in the cytosol. ATP: 4-(Cytidine 5'-diphospho)-2-C-methyl-D-erythritol (EC 2.7.1.148), encoded by BIN_15_CDS_2645 or BIN_15_CDS_2646.
- 2-phospho-4--cytidine5-diphospho-2-C-methyl-D-erythritol ⇌ CMP + 2-C-methyl-D-erythritol2-4-cyclodiphosphate in the cytosol. 2-Phospho-4-(cytidine 5'-diphospho)-2-C-methyl-D-erythritol (EC 4.6.1.12), encoded by BIN_15_CDS_2287.